A KEGG organism pathway
Organism: Aeromonas hydrophila J-1 (Prokaryotes > Bacteria > other Gammaproteobacteria > Aeromonas)
Projected from a reference pathway through KEGG orthologs, so not all of it need apply to this organism.

Interactions and regulation (reference wiring, genes placed by orthology)
  Orthophosphate is linked to phoR (relation type not given).
  phoR activates V469_16500 [phoB] by phosphorylation.
  V469_16500 [phoB] induces expression of V469_07540 [ALP]/V469_07545 [ALP].
  Nitrate/Nitrite is linked to V469_14505 [narQ] (relation type not given).
  V469_14505 [narQ] activates V469_14510 [narP] by phosphorylation.
  Magnesium cation is linked to V469_15935 [phoQ] (relation type not given).
  V469_15935 [phoQ] activates V469_15930 [phoP] by phosphorylation.
  Polymyxin B is linked to V469_15935 [phoQ] (relation type not given).
  Potassium cation is linked to V469_21700 [envZ] (relation type not given).
  V469_21700 [envZ] activates ompR by phosphorylation.
  D-Glucose 6-phosphate is linked to V469_00150 [uhpC]/V469_07505 [uhpC] (relation type not given).
  V469_00150 [uhpC]/V469_07505 [uhpC] activates V469_07510 [uhpB].
  V469_07510 [uhpB] activates V469_07515 [uhpA] by phosphorylation.
  V469_07515 [uhpA] induces expression of uhpT.
  V469_00660 [rstB] activates V469_00665 [rstA] by phosphorylation.
  V469_22275 [cpxA] activates V469_22270 [cpxR] by phosphorylation.
  V469_22920 [creC] activates V469_22915 [creB] by phosphorylation.
  D-Glucose is linked to V469_06355 [rcsF] (relation type not given).
  V469_02910 [csrA] induces expression of V469_18970 [barA].
  V469_18970 [barA] activates sirA by phosphorylation.
  V469_00320 [evgS]/V469_06485 [evgS]/V469_11720 [evgS] activates V469_00315 [evgA] by phosphorylation.
  L-Noradrenaline/L-Adrenaline activates V469_05340 [qseC].
  V469_05340 [qseC] activates V469_05345 [qseB] by phosphorylation.
  V469_05345 [qseB] induces expression of V469_13865 [fliC]/V469_13880 [fliC]/V469_13885 [fliC], V469_15785 [fliA] and motC/V469_04870 [motA]/V469_13415 [motA].
  Potassium cation activates V469_00070 [kdpD].
  V469_00070 [kdpD] activates V469_00065 [kdpE] by phosphorylation.
  V469_00065 [kdpE] induces expression of V469_00090 [kdpA], V469_00085 [kdpB] and V469_00075 [kdpC].
  Ubiquinone/Menaquinone/2-Demethylmenaquinone inhibits V469_18510 [arcB].
  V469_18510 [arcB] activates V469_06380 [arcA] by phosphorylation.
  V469_16890 [glnD] activates V469_19585 [glnB].
  V469_19585 [glnB] activates glnL.
  glnL activates glnG by phosphorylation.
  glnG induces expression of glnA/V469_00730 [glnA].
  Nitrogen is linked to glnL (relation type not given).
  V469_00155 [pgtC] activates V469_00160 [pgtB].
  V469_00160 [pgtB] activates V469_00165 [pgtA] by phosphorylation.
  L-Noradrenaline/L-Adrenaline is linked to V469_05340 [qseC] (relation type not given).
  V469_05340 [qseC] indirectly activates V469_01140 [glrK].
  V469_01140 [glrK] activates the complex of V469_01150 [glrR] + V469_01840 [rpoN] by phosphorylation.
  The complex of V469_09225 [cheA]/V469_15770 [cheA]/V469_17640 [cheA] + V469_03690 [aer] group (V469_03690 [aer], V469_05975 [aer], V469_08460 [aer], V469_19905 [aer], V469_00815 [mcp], V469_00950 [mcp], V469_01020 [mcp], V469_01695 [mcp], V469_02170 [mcp], V469_03385 [mcp], V469_04215 [mcp], V469_04620 [mcp], V469_05420 [mcp], V469_05470 [mcp], V469_05805 [mcp], V469_06075 [mcp], V469_08640 [mcp], V469_08795 [mcp], V469_09195 [mcp], V469_09220 [mcp], V469_09605 [mcp], V469_11275 [mcp], V469_12425 [mcp], V469_13760 [mcp], V469_14335 [mcp], V469_14400 [mcp], V469_14960 [mcp], V469_15085 [mcp], V469_17020 [mcp], V469_17550 [mcp], V469_17625 [mcp], V469_17645 [mcp], V469_17655 [mcp], V469_19185 [mcp], V469_20035 [mcp], V469_21090 [mcp]) + V469_09215 [cheW] group (V469_09215 [cheW], V469_15740 [cheW], V469_15745 [cheW], V469_17650 [cheW]) activates V469_09235 [cheY]/V469_15780 [cheY]/V469_17630 [cheY], V469_09205 [cheB]/V469_15765 [cheB]/V469_17670 [cheB] and V469_02275 [cheV] group (V469_02275 [cheV], V469_04045 [cheV], V469_07270 [cheV], V469_17805 [cheV]) by phosphorylation.
  V469_09205 [cheB]/V469_15765 [cheB]/V469_17670 [cheB] inhibits V469_03690 [aer] group by demethylation.
  V469_07275 [cheR]/V469_09210 [cheR]/V469_17660 [cheR] activates V469_03690 [aer] group by methylation.
  Tetrathionate is linked to V469_05020 [ttrS] (relation type not given).
  V469_05020 [ttrS] activates V469_05015 [ttrR] by phosphorylation.
  V469_05015 [ttrR] induces expression of V469_05035 [ttrA], V469_05025 [ttrB] and V469_05030 [ttrC].
  V469_07360 [flrA] induces expression of V469_07365 [flrB].
  V469_07365 [flrB] activates V469_07370 [flrC] by phosphorylation.
  V469_01840 [rpoN] induces expression of V469_07365 [flrB].
  Pyruvate activates V469_08700 [btsS].
  V469_08700 [btsS] activates V469_05005 [btsR]/V469_08695 [btsR] by phosphorylation.
  Pyruvate activates V469_00330 [pyrS].
  V469_00330 [pyrS] activates V469_00335 [pyrR] by phosphorylation.
  V469_00335 [pyrR] induces expression of V469_00340 [oxlT].
  V469_07260 [flgM] inhibits V469_15785 [fliA].

Genes
  phoR (V469_16495): phosphate regulon sensor protein [K07636; EC 2.7.13.3]
  V469_16500: transcriptional regulator PhoB [K07657]
  V469_07540: alkaline phosphatase [K01077; EC 3.1.3.1]
  V469_07545: alkaline phosphatase [K01077; EC 3.1.3.1]
  V469_16490: phosphate-binding protein [K02040]
  V469_15935: histidine kinase [K07637; EC 2.7.13.3]
  V469_15930: transcriptional regulator [K07660]
  V469_21700: histidine kinase [K07638; EC 2.7.13.3]
  ompR (V469_21705): osmolarity response regulator [K07659]
  V469_22275: histidine kinase [K07640; EC 2.7.13.3]
  V469_22270: transcriptional regulator [K07662]
  V469_00660: histidine kinase [K07639; EC 2.7.13.3]
  V469_00665: transcriptional regulator [K07661]
  V469_22920: histidine kinase [K07641; EC 2.7.13.3]
  V469_22915: transcriptional regulator [K07663]
  V469_17830: UDP-4-amino-4-deoxy-L-arabinose-oxoglutarate aminotransferase [K07806; EC 2.6.1.87]
  V469_06720: secretion protein HlyD [K07810]
  V469_06730: copper transporter [K07798]
  V469_06725: cation transporter [K07787]
  V469_01165: TMAO/DMSO reductase [K07147; EC 1.8.-.-]
  V469_01170: sulfite oxidase subunit YedZ [K17247]
  V469_05340: histidine kinase [K07645; EC 2.7.13.3]
  V469_05345: XRE family transcriptional regulator [K07666]
  V469_13865: flagellin [K02406]
  V469_13880: flagellin [K02406]
  V469_13885: flagellin [K02406]
  V469_15785: RNA polymerase sigma 70 [K02405]
  V469_04870: flagellar motor protein PomA [K02556]
  V469_13415: chemotaxis protein MotA [K02556]
  motC (V469_15760): flagellar motor protein [K02556]
  V469_00070: histidine kinase [K07646; EC 2.7.13.3]
  V469_00065: transcriptional regulator [K07667]
  V469_00090: ATPase [K01546]
  V469_00085: potassium-transporting ATPase subunit B [K01547; EC 7.2.2.6]
  V469_00075: ATPase [K01548]
  V469_01205: cytochrome C [K03532]
  V469_04760: molecular chaperone TorD [K03533]
  V469_18510: ATPase [K07648; EC 2.7.13.3]
  V469_06380: TorR family transcriptional regulator [K07773]
  V469_12405: tripartite tricarboxylate transporter TctA [K07793]
  V469_12400: TctB [K07794]
  V469_12395: transporter [K07795]
  dnaA (V469_00005): chromosomal replication initiation protein [K02313]
  V469_08450: hypothetical protein [K14205; EC 2.3.2.3]
  V469_15010: C4-dicarboxylate transporter [K07792]
  V469_06195: malate dehydrogenase [K00027; EC 1.1.1.38]
  V469_16380: malate dehydrogenase [K00027; EC 1.1.1.38]
  V469_16550: malate dehydrogenase [K00027; EC 1.1.1.38]
  V469_16555: citrate:sodium symporter [K11616]
  V469_08700: histidine kinase [K27882; EC 2.7.13.3]
  V469_05005: response regulator [K27883]
  V469_08695: response regulator [K27883]
  V469_00330: membrane protein [K27884; EC 2.7.13.3]
  V469_00335: LytTR family transcriptional regulator [K27885]
  V469_00340: membrane protein [K08177]
  V469_14505: histidine kinase [K07674; EC 2.7.13.3]
  V469_14510: nitrate/nitrite response regulator [K07685]
  V469_05415: fumarate reductase [K00244; EC 1.3.5.1]
  V469_05410: fumarate reductase [K00245; EC 1.3.5.1]
  V469_05405: fumarate reductase [K00246]
  V469_05400: fumarate reductase [K00247]
  V469_00150: MFS transporter [K07783]
  V469_07505: MFS transporter [K07783]
  V469_07510: histidine kinase [K07675; EC 2.7.13.3]
  V469_07515: transcriptional regulator [K07686]
  uhpT (V469_15590): sugar phosphate antiporter [K07784]
  V469_06355: exopolysaccharide biosynthesis protein [K06080]
  V469_18970: histidine kinase [K07678; EC 2.7.13.3]
  sirA (V469_07760): response regulator [K07689]
  V469_02910: carbon storage regulator [K03563]
  V469_00320: histidine kinase [K07679; EC 2.7.13.3]
  V469_06485: virulence sensor protein BvgS [K07679; EC 2.7.13.3]
  V469_11720: histidine kinase [K07679; EC 2.7.13.3]
  V469_00315: LuxR family transcriptional regulator [K07690]
  ampC (V469_05785): beta-lactamase/D-alanine carboxypeptidase [K01467; EC 3.5.2.6]
  V469_15185: pilin [K02651]
  V469_15175: pilus assembly protein CpaB [K02279]
  V469_15170: secretin [K02280]
  V469_15160: pilus assembly protein CpaE [K02282]
  V469_15155: pilus assembly protein CpaF [K02283; EC 7.4.2.8]
  V469_15150: pilus assembly protein TadB [K12510]
  V469_15145: pilus assembly protein TadC [K12511]
  V469_16890: protein-PII uridylyltransferase [K00990; EC 2.7.7.59]
  V469_19585: nitrogen regulatory protein P-II 1 [K04751]
  glnL (V469_21855): nitrogen regulation protein NR(II) [K07708; EC 2.7.13.3]
  glnG (V469_21860): nitrogen regulation protein NR(I) [K07712]
  V469_00730: glutamine synthetase [K01915; EC 6.3.1.2]
  glnA (V469_21845): glutamine synthetase [K01915; EC 6.3.1.2]
  V469_10340: acetyl-CoA acetyltransferase [K00626; EC 2.3.1.9]
  V469_00155: iron ABC transporter substrate-binding protein [K08478]
  V469_00160: phosphate starvation-inducible protein PsiE [K08475; EC 2.7.13.3]
  V469_00165: chemotaxis protein CheY [K08476]
  V469_05735: C4-dicarboxylate transporter [K11103]
  V469_01840: RNA polymerase factor sigma-54 [K03092]
  V469_01140: histidine kinase [K07711; EC 2.7.13.3]
  V469_01150: response regulator GlrR [K07715]
  V469_09240: hydrogenase 2 small subunit [K06282; EC 1.12.99.6]
  V469_09255: hydrogenase 2 large subunit [K06281; EC 1.12.99.6]
  V469_07275: chemotaxis protein CheR [K00575; EC 2.1.1.80]
  V469_09210: chemotaxis protein [K00575; EC 2.1.1.80]
  V469_17660: SAM-dependent methyltransferase [K00575; EC 2.1.1.80]
  V469_00815: chemotaxis protein [K03406]
  V469_00950: chemotaxis protein [K03406]
  V469_01020: chemotaxis protein [K03406]
  V469_01695: chemotaxis protein [K03406]
  V469_02170: chemotaxis protein [K03406]
  V469_03385: chemotaxis protein [K03406]
  V469_04215: chemotaxis protein [K03406]
  V469_04620: chemotaxis protein [K03406]
  V469_05420: chemotaxis protein [K03406]
  V469_05470: chemotaxis protein [K03406]
  V469_05805: chemotaxis protein [K03406]
  V469_06075: chemotaxis protein [K03406]
  V469_08640: chemotaxis protein [K03406]
  V469_08795: chemotaxis protein [K03406]
  V469_09195: chemotaxis protein [K03406]
  V469_09220: chemotaxis protein [K03406]
  V469_09605: chemotaxis protein [K03406]
  V469_11275: chemotaxis protein [K03406]
  V469_12425: chemotaxis protein [K03406]
  V469_13760: chemotaxis protein [K03406]
  V469_14335: chemotaxis protein [K03406]
  V469_14400: chemotaxis protein [K03406]
  V469_14960: chemotaxis protein [K03406]
  V469_15085: chemotaxis protein [K03406]
  V469_17020: chemotaxis protein [K03406]
  V469_17550: chemotaxis protein [K03406]
  V469_17625: chemotaxis protein [K03406]
  V469_17645: chemotaxis protein [K03406]
  V469_17655: chemotaxis protein [K03406]
  V469_19185: chemotaxis protein [K03406]
  V469_20035: chemotaxis protein [K03406]
  V469_21090: chemotaxis protein [K03406]
  V469_03690: chemotaxis protein [K03776]
  V469_05975: aerotaxis receptor Aer [K03776]
  V469_08460: aerotaxis receptor Aer [K03776]
  V469_19905: chemotaxis protein [K03776]
  V469_09215: chemotaxis protein CheW [K03408]
  V469_15740: chemotaxis protein CheW [K03408]
  V469_15745: chemotaxis protein CheW [K03408]
  V469_17650: chemotaxis protein CheW [K03408]
  V469_09225: chemotaxis protein CheA [K03407; EC 2.7.13.3]
  V469_15770: chemotaxis protein CheA [K03407; EC 2.7.13.3]
  V469_17640: chemotaxis protein CheA [K03407; EC 2.7.13.3]
  V469_09235: chemotaxis protein CheY [K03413]
  V469_15780: histidine kinase [K03413]
  V469_17630: chemotaxis protein CheY [K03413]
  V469_09205: chemotaxis protein CheY [K03412; EC 3.1.1.61, 3.5.1.44]
  V469_15765: chemotaxis protein CheY [K03412; EC 3.1.1.61, 3.5.1.44]
  V469_17670: chemotaxis protein CheY [K03412; EC 3.1.1.61, 3.5.1.44]
  V469_02275: chemotaxis protein CheV [K03415]
  V469_04045: chemotaxis protein CheW [K03415]
  V469_07270: chemotaxis protein CheW [K03415]
  V469_17805: chemotaxis protein CheW [K03415]
  V469_03755: TetR family transcriptional regulator [K10913]
  V469_05020: histidine kinase [K13040; EC 2.7.13.3]
  V469_05015: tetrathionate response regulatory protein TtrR [K13041]
  V469_05035: tetrathionate reductase subunit A [K08357]
  V469_05025: tetrathionate reductase subunit B [K08358]
  V469_05030: polysulfide reductase [K08359]
  V469_07360: Fis family transcriptional regulator [K10941]
  V469_07365: histidine kinase [K10942; EC 2.7.13.3]
  V469_07370: Fis family transcriptional regulator [K10943]
  V469_17885: Crp/Fnr family transcriptional regulator [K10914]
  V469_04095: glutaminase [K01425; EC 3.5.1.2]
  V469_01940: ubiquinol-cytochrome C reductase [K00411; EC 7.1.1.8]
  V469_01945: cytochrome B [K00412]
  V469_01950: cytochrome C [K00413]
  V469_11595: cbb3-type cytochrome c oxidase subunit I [K00404; EC 7.1.1.9]
  V469_11600: peptidase S41 [K00405]
  V469_11605: cytochrome oxidase [K00407]
  V469_11610: cytochrome Cbb3 [K00406]
  V469_03300: cytochrome d terminal oxidase subunit 1 [K00425; EC 7.1.1.7]
  V469_14215: cytochrome d terminal oxidase subunit 1 [K00425; EC 7.1.1.7]
  V469_03305: cytochrome d ubiquinol oxidase subunit 2 [K00426; EC 7.1.1.7]
  V469_14210: cytochrome d ubiquinol oxidase subunit 2 [K00426; EC 7.1.1.7]
  V469_03310: membrane protein [K00424; EC 7.1.1.7]
  V469_14205: toxin-antitoxin system, toxin component [K00424; EC 7.1.1.7]
  V469_15915: peptidase C39 [K12530]
  V469_15920: hemolysin D [K12532]
  V469_15925: peptidase C39 [K12531]
  tolC (V469_02635): outer membrane channel protein [K12340]
  V469_03950: membrane protein [K12340]
  V469_07100: polysaccharide export protein Wza [K01991]
  V469_07110: tyrosine protein kinase [K16692; EC 2.7.10.3]
  V469_07260: anti-sigma D factor [K02398]

This pathway is Two-component system - Aeromonas hydrophila J-1.
KEGG pathway ahj02020
Class: Environmental Information Processing > Signal transduction
